# Quorum sensing - Escherichia coli O6:K15:H31 536 (UPEC)
KEGG pathway ecp02024
Organism: Escherichia coli O6:K15:H31 536 (UPEC) (Prokaryotes > Bacteria > Enterobacteria > Escherichia)
Projected from a reference pathway through KEGG orthologs, so not all of it need apply to this organism.
Class: Cellular Processes > Cellular community - prokaryotes

Quorum sensing (QS) is a regulatory system that allows bacteria to share information about cell density and adjust gene expression accordingly. All QS bacteria produce and release chemical signal molecules called autoinducers (AIs) that increase in concentration as a function of cell density. The most commonly studied AIs belong to one of the following three categories: acylated homoserine lactones, also referred to as AI-1, used by Gram-negative bacteria; peptide signals, used by Gram-positive bacteria; and AI-2, used by both Gram-negative and Gram-positive bacteria. QS can be divided into at least 4 steps: production of AIs by the bacterial cell; release of AIs, either actively or passively, into the surrounding environment; recognition of AIs by specific receptors; and leading to changes in gene regulation once they exceed a threshold concentration. The processes controlled by QS include virulence, competence, conjugation, antibiotic production, motility, sporulation, and biofilm formation.

## Interactions and regulation (reference wiring, genes placed by orthology)
* Key: -> activation, -| inhibition, => induced expression, =| repressed expression, --- binding, -+- dissociation, ..> indirect effect, -/- lost interaction, ... state change.
* ECP_3113 [qseC] -> ECP_3112 [qseB]; ECP_0712 [kdpE]; ECP_2556 [glrR] (phosphorylation)
* ECP_3112 [qseB] => ECP_1836 [flhD]; ECP_1835 [flhC]
* ECP_2558 [glrK] -> ECP_2556 [glrR] (phosphorylation)
* ECP_2652 [luxS] is linked to R-THMF (relation type not given)
* ECP_3448 [crp] => ECP_4264 [zur]

## Genes
* ECP_2652: autoinducer-2 production protein LuxS [K07173; EC 4.4.1.21]
* ECP_4417: Hfq protein [K03666]
* ECP_1312: anthranilate synthase component I [K01657; EC 4.1.3.27]
* ECP_1652: phospho-2-dehydro-3-deoxyheptonate aldolase, Trp-sensitive [K01626; EC 2.5.1.54]
* ECP_0765: phospho-2-dehydro-3-deoxyheptonate aldolase, Phe-sensitive [K01626; EC 2.5.1.54]
* ECP_0281: phospho-2-dehydro-3-deoxyheptonate aldolase, Trp-sensitive [K01626; EC 2.5.1.54]
* ECP_2602: phospho-2-dehydro-3-deoxyheptonate aldolase, Tyr-sensitive [K01626; EC 2.5.1.54]
* ECP_3113: probable sensor protein YgiY [K07645; EC 2.7.13.3]
* ECP_3112: probable transcriptional regulatory protein YgiX [K07666]
* ECP_2558: putative sensor-like histidine kinase YfhK [K07711; EC 2.7.13.3]
* ECP_2556: hypothetical protein Yfha (putative transcriptional regulator) [K07715]
* ECP_1836: flagellar transcriptional activator FlhD [K02403]
* ECP_1835: flagellar transcriptional activator FlhC [K02402]
* ECP_0712: KDP operon transcriptional regulatory protein KdpE [K07667]
* ECP_1489: glutamate decarboxylase beta [K01580; EC 4.1.1.15]
* ECP_3616: glutamate decarboxylase alpha [K01580; EC 4.1.1.15]
* ECP_1488: amino acid antiporter [K20265]
* ECP_1442: putative extracellular solute-binding protein YdcS precursor [K02055]
* ECP_1445: hypothetical binding-protein-dependent transport system inner membrane component [K02053]
* ECP_1444: binding-protein-dependent transport system inner membrane component [K02054]
* ECP_1443: hypothetical ABC transporter ATP-binding protein YdcT [K02052]
* ECP_3551: leucine-specific binding protein precursor [K01999]
* ECP_3553: Leu/Ile/Val-binding protein precursor [K01999]
* ECP_3550: high-affinity branched-chain amino acid transport system permease protein LivH [K01997]
* ECP_3549: high-affinity branched-chain amino acid transport system permease protein LivM [K01998]
* ECP_3548: high-affinity branched-chain amino acid transport ATP-binding protein LivG [K01995]
* ECP_3547: high-affinity branched-chain amino acid transport ATP-binding protein LivF [K01996]
* ECP_1885: colanic acid capsular biosynthesis activation protein A [K07781]
* ECP_1339: hypothetical protein YciR [K14051; EC 3.1.4.52]
* ECP_1748: long-chain-fatty-acid-CoA ligase [K01897; EC 6.2.1.3]
* ECP_3448: cAMP-regulatory protein [K10914]
* ECP_4264: zinc uptake regulation protein [K09823]
* ECP_1330: GTP cyclohydrolase II [K01497; EC 3.5.4.25]
* ECP_0473: riboflavin biosynthesis protein RibD [K11752; EC 3.5.4.26, 1.1.1.193]
* ECP_1449: hypothetical protein YdcZ (putative membrane protein) [K09936]
* ECP_2006: putative membrane protein [K09936]
* ECP_1346: probable outer membrane efflux lipoprotein [K18139]
* ECP_1290: periplasmic oligopeptide-binding protein precursor [K15580]
* ECP_1291: oligopeptide transport system permease protein OppB [K15581]
* ECP_1292: oligopeptide transport system permease protein OppC [K15582]
* ECP_1293: oligopeptide transport ATP-binding protein OppD [K15583]
* ECP_1294: oligopeptide transport ATP-binding protein OppF [K10823]
* ECP_3109: putative binding protein YgiS precursor [K02035]
* ECP_4318: putative dipeptide binding periplasmic protein [K02035]
* ECP_4317: putative transporter, permease protein [K02033]
* ECP_4316: putative transporter, permease protein [K02034]
* ECP_4315: putative ABC transporter transporter, ATP-binding protein [K02031]
* ECP_4314: putative ABC transporter ATP-binding protein [K02032]
* ECP_3906: 60 kDa inner-membrane protein [K03217]
* ECP_4194: preprotein translocase secE subunit [K03073]
* ECP_3262: protein-export membrane protein SecG [K03075]
* ECP_3388: preprotein translocase secY subunit [K03076]
* ECP_0466: probable transmembrane protein YajC [K03210]
* ECP_0100: preprotein translocase secA subunit [K03070; EC 7.4.2.8]
* ECP_3557: cell division protein FtsY [K03110]
* ECP_3710: protein-export protein SecB [K03071]
* ECP_2611: signal recognition particle protein [K03106; EC 3.6.5.4]
